Valine, leucine and isoleucine degradation - Bacillus cereus AH187
KEGG pathway bcr00280
Organism: Bacillus cereus AH187 (Prokaryotes > Bacteria > Bacilli > Bacillus)
Projected from a reference pathway through KEGG orthologs, so not all of it need apply to this organism.
Only part of this genome's gene assignments is listed here.
Class: Metabolism > Amino acid metabolism

Leucine degradation, leucine => acetoacetate + acetyl-CoA (module M00036, partly present):
(1) L-Leucine <=> 4-Methyl-2-oxopentanoate. L-Leucine + 2-Oxoglutarate <=> 4-Methyl-2-oxopentanoate + L-Glutamate (R01090, EC 2.6.1.42). Catalysed by branched-chain amino acid aminotransferase: ilvE1 (BCAH187_A1555), ilvE2 (BCAH187_A1965).
(2) 4-Methyl-2-oxopentanoate + Enzyme N6-(lipoyl)lysine => [Dihydrolipoyllysine-residue (2-methylpropanoyl)transferase] S-(3-methylbutanoyl)dihydrolipoyllysine. 4-Methyl-2-oxopentanoate + Thiamin diphosphate <=> 3-Methyl-1-hydroxybutyl-ThPP + CO2 (R07601, EC 1.2.4.4). Catalysed by 2-oxoisovalerate dehydrogenase E1 component subunit alpha: bfmbAa (BCAH187_A4292); 2-oxoisovalerate dehydrogenase E1 component subunit beta: bfmbAb (BCAH187_A4291). Then: 3-Methyl-1-hydroxybutyl-ThPP + Enzyme N6-(lipoyl)lysine <=> [Dihydrolipoyllysine-residue (2-methylpropanoyl)transferase] S-(3-methylbutanoyl)dihydrolipoyllysine + Thiamin diphosphate (R07602, EC 1.2.4.4). Catalysed by 2-oxoisovalerate dehydrogenase E1 component subunit alpha: bfmbAa; 2-oxoisovalerate dehydrogenase E1 component subunit beta: bfmbAb.
(3) [Dihydrolipoyllysine-residue (2-methylpropanoyl)transferase] S-(3-methylbutanoyl)dihydrolipoyllysine => 3-Methylbutanoyl-CoA + Enzyme N6-(dihydrolipoyl)lysine. 3-Methylbutanoyl-CoA + Enzyme N6-(dihydrolipoyl)lysine <=> CoA + [Dihydrolipoyllysine-residue (2-methylpropanoyl)transferase] S-(3-methylbutanoyl)dihydrolipoyllysine (R04097, EC 2.3.1.168). Catalysed by 2-oxoisovalerate dehydrogenase E2 component (dihydrolipoyl transacylase): bfmbB (BCAH187_A4290).
(4) Enzyme N6-(dihydrolipoyl)lysine => Enzyme N6-(lipoyl)lysine. Enzyme N6-(dihydrolipoyl)lysine + NAD+ <=> Enzyme N6-(lipoyl)lysine + NADH + H+ (R07618, EC 1.8.1.4). Catalysed by dihydrolipoyl dehydrogenase: acoL (BCAH187_A2822), pdhD (BCAH187_A4088), bfmbC (BCAH187_A4293).
(5) From the product of step 3: 3-Methylbutanoyl-CoA => 3-Methylcrotonyl-CoA. Reaction R04095.
(6) 3-Methylcrotonyl-CoA => 3-Methylglutaconyl-CoA. Reaction R04138.
(7) 3-Methylglutaconyl-CoA <=> (S)-3-Hydroxy-3-methylglutaryl-CoA. Reaction R02085.
(8) (S)-3-Hydroxy-3-methylglutaryl-CoA => Acetoacetate. (S)-3-Hydroxy-3-methylglutaryl-CoA <=> Acetyl-CoA + Acetoacetate (R01360, EC 4.1.3.4). Catalysed by hydroxymethylglutaryl-CoA lyase: mvaB (BCAH187_A2606).

Further reactions:
* (S)-Methylmalonyl-CoA <=> (R)-Methylmalonyl-CoA. (R)-Methylmalonyl-CoA <=> (S)-Methylmalonyl-CoA (R02765, EC 5.1.99.1). Catalysed by methylmalonyl-CoA/ethylmalonyl-CoA epimerase: BCAH187_A2017.
* L-Leucine <=> 4-Methyl-2-oxopentanoate. L-Leucine + H2O + NAD+ <=> 4-Methyl-2-oxopentanoate + Ammonia + NADH + H+ (R01088, EC 1.4.1.9). Catalysed by leucine dehydrogenase: BCAH187_A4295.
* 3-Methyl-2-oxobutanoic acid + Thiamin diphosphate => 2-Methyl-1-hydroxypropyl-ThPP. 3-Methyl-2-oxobutanoic acid + Thiamin diphosphate <=> 2-Methyl-1-hydroxypropyl-ThPP + CO2 (R07599, EC 1.2.4.4). Catalysed by 2-oxoisovalerate dehydrogenase E1 component subunit alpha: bfmbAa; 2-oxoisovalerate dehydrogenase E1 component subunit beta: bfmbAb.
* 2-Methyl-1-hydroxypropyl-ThPP + Enzyme N6-(lipoyl)lysine <=> [Dihydrolipoyllysine-residue (2-methylpropanoyl)transferase] S-(2-methylpropanoyl)dihydrolipoyllysine + Thiamin diphosphate (R07600, EC 1.2.4.4). Catalysed by 2-oxoisovalerate dehydrogenase E1 component subunit alpha: bfmbAa; 2-oxoisovalerate dehydrogenase E1 component subunit beta: bfmbAb.
* (S)-3-Methyl-2-oxopentanoic acid + Thiamin diphosphate => 2-Methyl-1-hydroxybutyl-ThPP. (S)-3-Methyl-2-oxopentanoic acid + Thiamin diphosphate <=> 2-Methyl-1-hydroxybutyl-ThPP + CO2 (R07603, EC 1.2.4.4). Catalysed by 2-oxoisovalerate dehydrogenase E1 component subunit alpha: bfmbAa; 2-oxoisovalerate dehydrogenase E1 component subunit beta: bfmbAb.
* Enzyme N6-(lipoyl)lysine + 2-Methyl-1-hydroxybutyl-ThPP => [Dihydrolipoyllysine-residue (2-methylpropanoyl)transferase] S-(2-methylbutanoyl)dihydrolipoyllysine + Thiamin diphosphate. 2-Methyl-1-hydroxybutyl-ThPP + Enzyme N6-(lipoyl)lysine <=> [Dihydrolipoyllysine-residue (2-methylpropanoyl)transferase] S-(2-methylbutanoyl)dihydrolipoyllysine + Thiamin diphosphate (R07604, EC 1.2.4.4). Catalysed by 2-oxoisovalerate dehydrogenase E1 component subunit alpha: bfmbAa; 2-oxoisovalerate dehydrogenase E1 component subunit beta: bfmbAb.
* [Dihydrolipoyllysine-residue (2-methylpropanoyl)transferase] S-(2-methylbutanoyl)dihydrolipoyllysine => (S)-2-Methylbutanoyl-CoA + Enzyme N6-(dihydrolipoyl)lysine. (S)-2-Methylbutanoyl-CoA + Enzyme N6-(dihydrolipoyl)lysine <=> CoA + [Dihydrolipoyllysine-residue (2-methylpropanoyl)transferase] S-(2-methylbutanoyl)dihydrolipoyllysine (R03174, EC 2.3.1.168). Catalysed by 2-oxoisovalerate dehydrogenase E2 component (dihydrolipoyl transacylase): bfmbB.
* (S)-2-Methylbutanoyl-CoA => 2-Methylbut-2-enoyl-CoA. (S)-2-Methylbutanoyl-CoA + Acceptor <=> 2-Methylbut-2-enoyl-CoA + Reduced acceptor (R03172, EC 1.3.8.1). Catalysed by butyryl-CoA dehydrogenase: BCAH187_A5519.
* 2-Methylacetoacetyl-CoA => Propanoyl-CoA + Acetyl-CoA. Propanoyl-CoA + Acetyl-CoA <=> CoA + 2-Methylacetoacetyl-CoA (R00927, EC 2.3.1.16). Catalysed by acetyl-CoA acyltransferase: BCAH187_A5155.
* Acetyl-CoA <=> Acetoacetyl-CoA. 2 Acetyl-CoA <=> CoA + Acetoacetyl-CoA (R00238, EC 2.3.1.16, 2.3.1.9). Catalysed by acetyl-CoA C-acetyltransferase: BCAH187_A3657, BCAH187_A4150, BCAH187_A5522; acetyl-CoA acyltransferase: BCAH187_A5155.
* [Dihydrolipoyllysine-residue (2-methylpropanoyl)transferase] S-(2-methylpropanoyl)dihydrolipoyllysine => 2-Methylpropanoyl-CoA + Enzyme N6-(dihydrolipoyl)lysine. 2-Methylpropanoyl-CoA + Enzyme N6-(dihydrolipoyl)lysine <=> CoA + [Dihydrolipoyllysine-residue (2-methylpropanoyl)transferase] S-(2-methylpropanoyl)dihydrolipoyllysine (R02662, EC 2.3.1.168). Catalysed by 2-oxoisovalerate dehydrogenase E2 component (dihydrolipoyl transacylase): bfmbB.
* 2-Methylpropanoyl-CoA => 2-Methylprop-2-enoyl-CoA. 2-Methylpropanoyl-CoA + Acceptor <=> 2-Methylprop-2-enoyl-CoA + Reduced acceptor (R02661, EC 1.3.8.1). Catalysed by butyryl-CoA dehydrogenase: BCAH187_A5519.
* (S)-3-Hydroxyisobutyrate <=> (S)-Methylmalonate semialdehyde. (S)-3-Hydroxyisobutyrate + NAD+ <=> (S)-Methylmalonate semialdehyde + NADH + H+ (R05066, EC 1.1.1.31). Catalysed by 3-hydroxyisobutyrate dehydrogenase: BCAH187_A4173.
* (S)-Methylmalonate semialdehyde => Methylmalonate. (S)-Methylmalonate semialdehyde + NAD+ + H2O <=> Methylmalonate + NADH + H+ (R03869, EC 1.2.1.3). Catalysed by aldehyde dehydrogenase (NAD+): BCAH187_A1438, BCAH187_A2882, BCAH187_A3572, BCAH187_A3579.
* L-Valine <=> 3-Methyl-2-oxobutanoic acid. L-Valine + 2-Oxoglutarate <=> 3-Methyl-2-oxobutanoic acid + L-Glutamate (R01214, EC 2.6.1.42). Catalysed by branched-chain amino acid aminotransferase: ilvE1, ilvE2.
* L-Valine <=> 3-Methyl-2-oxobutanoic acid. L-Valine + H2O + NAD+ <=> 3-Methyl-2-oxobutanoic acid + Ammonia + NADH + H+ (R01434, EC 1.4.1.9). Catalysed by leucine dehydrogenase: BCAH187_A4295.
* 2-Methyl-3-oxopropanoate => Propanoyl-CoA. 2-Methyl-3-oxopropanoate + CoA + NAD+ <=> Propanoyl-CoA + CO2 + NADH + H+ (R00922, EC 1.2.1.27). Catalysed by malonate-semialdehyde dehydrogenase (acetylating) / methylmalonate-semialdehyde dehydrogenase: mmsA1 (BCAH187_A2455).
* L-Isoleucine <=> (S)-3-Methyl-2-oxopentanoic acid. L-Isoleucine + 2-Oxoglutarate <=> (S)-3-Methyl-2-oxopentanoic acid + L-Glutamate (R02199, EC 2.6.1.42). Catalysed by branched-chain amino acid aminotransferase: ilvE1, ilvE2.
* L-3-Aminoisobutanoate <=> (S)-Methylmalonate semialdehyde. L-3-Aminoisobutanoate + 2-Oxoglutarate <=> (S)-Methylmalonate semialdehyde + L-Glutamate (R04188, EC 2.6.1.22). Catalysed by 4-aminobutyrate aminotransferase / (S)-3-amino-2-methylpropionate transaminase / 5-aminovalerate transaminase: gabT (BCAH187_A0399).
